Pathway: Nucleotide metabolism - Thalassospira xiamenensis
KEGG pathway txi01232
Organism: Thalassospira xiamenensis (Prokaryotes > Bacteria > Alphaproteobacteria > Thalassospira)
Derived from the reference map by orthology, which does not show that the pathway is active here.
Class: Pathway map

Deoxyribonucleotide biosynthesis, ADP/GDP/CDP/UDP => dATP/dGTP/dCTP/dUTP (module M00053, complete in this genome):
1) ADP => dADP. dADP + Thioredoxin disulfide + H2O <=> Thioredoxin + ADP (R02017, EC 1.17.4.1). Catalysed by ribonucleoside-diphosphate reductase alpha chain: TH3_07670, TH3_12425; ribonucleoside-diphosphate reductase beta chain: nrdF (TH3_12420).
2) dADP <=> dATP. ATP + dADP <=> ADP + dATP (R01137, EC 2.7.4.6). Catalysed by nucleoside-diphosphate kinase: ndk (TH3_06440).
3) New starting compound: GDP => dGDP. dGDP + Thioredoxin disulfide + H2O <=> GDP + Thioredoxin (R02019, EC 1.17.4.1). Catalysed by ribonucleoside-diphosphate reductase alpha chain: TH3_07670, TH3_12425; ribonucleoside-diphosphate reductase beta chain: nrdF.
4) dGDP <=> dGTP. ATP + dGDP <=> ADP + dGTP (R01857, EC 2.7.4.6). Catalysed by nucleoside-diphosphate kinase: ndk.
5) New starting compound: CDP => dCDP. dCDP + Thioredoxin disulfide + H2O <=> Thioredoxin + CDP (R02024, EC 1.17.4.1). Catalysed by ribonucleoside-diphosphate reductase alpha chain: TH3_07670, TH3_12425; ribonucleoside-diphosphate reductase beta chain: nrdF.
6) dCDP <=> dCTP. ATP + dCDP <=> ADP + dCTP (R02326, EC 2.7.4.6). Catalysed by nucleoside-diphosphate kinase: ndk.
7) New starting compound: UDP <=> dUDP. dUDP + Thioredoxin disulfide + H2O <=> Thioredoxin + UDP (R02018, EC 1.17.4.1). Catalysed by ribonucleoside-diphosphate reductase alpha chain: TH3_07670, TH3_12425; ribonucleoside-diphosphate reductase beta chain: nrdF.
8) dUDP <=> dUTP. ATP + dUDP <=> ADP + dUTP (R02331, EC 2.7.4.6). Catalysed by nucleoside-diphosphate kinase: ndk.

Pyrimidine deoxyribonucleotide biosynthesis, UDP => dTTP (module M00938, complete in this genome):
1) UDP <=> dUDP. Reaction R02018 (TH3_07670, TH3_12425, nrdF), as in step 7 of module M00053.
2) dUDP <=> dUTP. Reaction R02331 (ndk), as in step 8 of module M00053.
3) dUTP => dUMP. dUTP + H2O <=> dUMP + Diphosphate (R02100, EC 3.6.1.23). Catalysed by dUTP diphosphatase: TH3_20285.
4) dUMP => dTMP. dUMP + 5,10-Methylenetetrahydrofolate <=> Dihydrofolate + dTMP (R02101, EC 2.1.1.45). Catalysed by thymidylate synthase: TH3_05285.
5) dTMP => dTDP. ATP + dTMP <=> ADP + dTDP (R02094, EC 2.7.4.9). Catalysed by dTMP kinase: TH3_09815.
6) dTDP <=> dTTP. ATP + dTDP <=> ADP + dTTP (R02093, EC 2.7.4.6). Catalysed by nucleoside-diphosphate kinase: ndk.

Guanine ribonucleotide biosynthesis, IMP => GDP,GTP (module M00050, complete in this genome):
1) IMP => Xanthosine 5'-phosphate. IMP + NAD+ + H2O <=> Xanthosine 5'-phosphate + NADH + H+ (R01130, EC 1.1.1.205). Catalysed by IMP dehydrogenase: TH3_05500.
2) Xanthosine 5'-phosphate => GMP. ATP + Xanthosine 5'-phosphate + Ammonia <=> AMP + Diphosphate + GMP (R01230, EC 6.3.5.2). Catalysed by GMP synthase (glutamine-hydrolysing): TH3_05515, TH3_09120, TH3_16515. Alternatively: ATP + Xanthosine 5'-phosphate + L-Glutamine + H2O <=> AMP + Diphosphate + GMP + L-Glutamate (R01231, EC 6.3.5.2). Catalysed by GMP synthase (glutamine-hydrolysing): TH3_05515, TH3_09120, TH3_16515.
3) GMP <=> GDP. ATP + GMP <=> ADP + GDP (R00332, EC 2.7.4.8). Catalysed by guanylate kinase: gmk (TH3_12270).
4) GDP <=> GTP. ATP + GDP <=> ADP + GTP (R00330, EC 2.7.4.6). Catalysed by nucleoside-diphosphate kinase: ndk.

Pyrimidine ribonucleotide biosynthesis, UMP => UDP/UTP,CDP/CTP (module M00052, complete in this genome):
1) UMP <=> UDP. ATP + UMP <=> ADP + UDP (R00158, EC 2.7.4.22). Catalysed by uridylate kinase: TH3_10500.
2) UDP <=> UTP. ATP + UDP <=> ADP + UTP (R00156, EC 2.7.4.6). Catalysed by nucleoside-diphosphate kinase: ndk.
3) UTP => CTP. ATP + UTP + Ammonia <=> ADP + Orthophosphate + CTP (R00571, EC 6.3.4.2). Catalysed by CTP synthase: pyrG (TH3_10345). Alternatively: ATP + UTP + L-Glutamine + H2O <=> ADP + Orthophosphate + CTP + L-Glutamate (R00573, EC 6.3.4.2). Catalysed by CTP synthase: pyrG.
4) CTP <=> CDP. ATP + CDP <=> ADP + CTP (R00570, EC 2.7.4.6). Catalysed by nucleoside-diphosphate kinase: ndk.

Adenine ribonucleotide degradation, AMP => Urate (module M00958, complete in this genome):
1) AMP => IMP. Reaction R00181. No gene is listed for this step.
2) IMP => Inosine. IMP + H2O <=> Inosine + Orthophosphate (R01126, EC 3.1.3.5). Catalysed by 5'/3'-nucleotidase: surE (TH3_09520); 5'-nucleotidase / UDP-sugar diphosphatase: TH3_09130.
3) From the substrate of step 1: AMP => Adenosine. AMP + H2O <=> Adenosine + Orthophosphate (R00183, EC 3.1.3.5). Catalysed by 5'/3'-nucleotidase: surE; 5'-nucleotidase / UDP-sugar diphosphatase: TH3_09130.
4) Adenosine => Inosine. Adenosine + H2O <=> Inosine + Ammonia (R01560, EC 3.5.4.4). Catalysed by adenosine deaminase: TH3_11680; purine-nucleoside/S-methyl-5'-thioadenosine phosphorylase / adenosine deaminase: TH3_16545.
5) Inosine <=> Hypoxanthine. Inosine + Orthophosphate <=> Hypoxanthine + alpha-D-Ribose 1-phosphate (R01863, EC 2.4.2.1). Catalysed by purine-nucleoside phosphorylase: TH3_09175; purine-nucleoside/S-methyl-5'-thioadenosine phosphorylase / adenosine deaminase: TH3_16545.
6) Hypoxanthine => Xanthine. Hypoxanthine + NAD+ + H2O <=> Xanthine + NADH + H+ (R01768, EC 1.17.1.4). Catalysed by xanthine dehydrogenase small subunit: TH3_18380; xanthine dehydrogenase large subunit: TH3_18375.
7) Xanthine => Urate. Xanthine + NAD+ + H2O <=> Urate + NADH + H+ (R02103, EC 1.17.1.4). Catalysed by xanthine dehydrogenase small subunit: TH3_18380; xanthine dehydrogenase large subunit: TH3_18375.

Adenine ribonucleotide biosynthesis, IMP => ADP,ATP (module M00049, complete in this genome):
1) IMP => N6-(1,2-Dicarboxyethyl)-AMP. GTP + IMP + L-Aspartate <=> GDP + Orthophosphate + N6-(1,2-Dicarboxyethyl)-AMP (R01135, EC 6.3.4.4). Catalysed by adenylosuccinate synthase: TH3_08615.
2) N6-(1,2-Dicarboxyethyl)-AMP => AMP. N6-(1,2-Dicarboxyethyl)-AMP <=> Fumarate + AMP (R01083, EC 4.3.2.2). Catalysed by adenylosuccinate lyase: TH3_15025.
3) AMP <=> ADP. ATP + AMP <=> 2 ADP (R00127, EC 2.7.4.3). Catalysed by adenylate kinase: adk (TH3_06100).
4) ADP <=> ATP. ATP + NDP <=> ADP + Nucleoside triphosphate (R00331, EC 2.7.4.6). Catalysed by nucleoside-diphosphate kinase: ndk.

Guanine ribonucleotide degradation, GMP => Urate (module M00959, complete in this genome):
1) GMP => Guanosine. GMP + H2O <=> Guanosine + Orthophosphate (R01227, EC 3.1.3.5). Catalysed by 5'/3'-nucleotidase: surE; 5'-nucleotidase / UDP-sugar diphosphatase: TH3_09130.
2) Guanosine <=> Guanine. Guanosine + Orthophosphate <=> Guanine + alpha-D-Ribose 1-phosphate (R02147, EC 2.4.2.1). Catalysed by purine-nucleoside phosphorylase: TH3_09175; purine-nucleoside/S-methyl-5'-thioadenosine phosphorylase / adenosine deaminase: TH3_16545.
3) Guanine => Xanthine. Guanine + H2O <=> Xanthine + Ammonia (R01676, EC 3.5.4.3). Catalysed by guanine deaminase: TH3_18365.
4) Xanthine => Urate. Reaction R02103 (TH3_18380, TH3_18375), as in step 7 of module M00958.

Further reactions:
* AMP => Adenine. AMP + H2O <=> Adenine + D-Ribose 5-phosphate (R00182, EC 3.2.2.4). Catalysed by AMP nucleosidase: TH3_02945.
* Adenine <=> AMP. AMP + Diphosphate <=> Adenine + 5-Phospho-alpha-D-ribose 1-diphosphate (R00190, EC 2.4.2.7). Catalysed by adenine phosphoribosyltransferase: TH3_08135.
* Adenine => Hypoxanthine. Adenine + H2O <=> Hypoxanthine + Ammonia (R01244, EC 3.5.4.2). Catalysed by adenine deaminase: TH3_02335, TH3_20250.
* Hypoxanthine => IMP. IMP + Diphosphate <=> Hypoxanthine + 5-Phospho-alpha-D-ribose 1-diphosphate (R01132, EC 2.4.2.8). Catalysed by hypoxanthine phosphoribosyltransferase: TH3_11185.
* dGTP => Deoxyguanosine. dGTP + H2O <=> Deoxyguanosine + Triphosphate (R01856, EC 3.1.5.1). Catalysed by dGTPase: TH3_02805, TH3_03350.
* dGMP => Deoxyguanosine. dGMP + H2O <=> Deoxyguanosine + Orthophosphate (R01968, EC 3.1.3.5, 3.1.3.89). Catalysed by 5'/3'-nucleotidase: surE; 5'-nucleotidase: TH3_00755; 5'-nucleotidase / UDP-sugar diphosphatase: TH3_09130.
* Deoxyguanosine <=> Guanine. Deoxyguanosine + Orthophosphate <=> Guanine + 2-Deoxy-D-ribose 1-phosphate (R01969, EC 2.4.2.1). Catalysed by purine-nucleoside phosphorylase: TH3_09175.
* Guanine => GMP. GMP + Diphosphate <=> Guanine + 5-Phospho-alpha-D-ribose 1-diphosphate (R01229, EC 2.4.2.22, 2.4.2.8). Catalysed by hypoxanthine phosphoribosyltransferase: TH3_11185; xanthine phosphoribosyltransferase: TH3_00630.
* dGMP <=> dGDP. ATP + dGMP <=> ADP + dGDP (R02090, EC 2.7.4.8). Catalysed by guanylate kinase: gmk.
* Cytosine => Uracil. Cytosine + H2O <=> Uracil + Ammonia (R00974, EC 3.5.4.1). Catalysed by cytosine/creatinine deaminase: TH3_01930.
* Uracil => UMP. UMP + Diphosphate <=> Uracil + 5-Phospho-alpha-D-ribose 1-diphosphate (R00966, EC 2.4.2.9). Catalysed by uracil phosphoribosyltransferase: upp (TH3_11440).
* UMP => Uridine. UMP + H2O <=> Uridine + Orthophosphate (R00963, EC 3.1.3.5). Catalysed by 5'/3'-nucleotidase: surE; 5'-nucleotidase / UDP-sugar diphosphatase: TH3_09130.
* CMP => Cytidine. CMP + H2O <=> Cytidine + Orthophosphate (R00511, EC 3.1.3.5). Catalysed by 5'/3'-nucleotidase: surE; 5'-nucleotidase / UDP-sugar diphosphatase: TH3_09130.
* CMP <=> CDP. ATP + CMP <=> ADP + CDP (R00512, EC 2.7.4.25). Catalysed by CMP/dCMP kinase: TH3_20840.
* Cytidine => Uridine. Cytidine + H2O <=> Uridine + Ammonia (R01878, EC 3.5.4.5). Catalysed by cytidine deaminase: TH3_09170.
* dCMP => dUMP. dCMP + H2O <=> dUMP + Ammonia (R01663, EC 3.5.4.12). Catalysed by dCMP deaminase: TH3_07855.
* dUMP => dUDP. ATP + dUMP <=> ADP + dUDP (R02098, EC 2.7.4.9). Catalysed by dTMP kinase: TH3_09815.
* dUMP => Deoxyuridine. dUMP + H2O <=> Deoxyuridine + Orthophosphate (R02102, EC 3.1.3.5, 3.1.3.89). Catalysed by 5'/3'-nucleotidase: surE; 5'-nucleotidase: TH3_00755; 5'-nucleotidase / UDP-sugar diphosphatase: TH3_09130.
* Deoxyuridine => dUMP. ATP + Deoxyuridine <=> ADP + dUMP (R02099, EC 2.7.1.21). Catalysed by thymidine kinase: TH3_09025.
* dCMP => Deoxycytidine. dCMP + H2O <=> Deoxycytidine + Orthophosphate (R01664, EC 3.1.3.5, 3.1.3.89). Catalysed by 5'/3'-nucleotidase: surE; 5'-nucleotidase: TH3_00755; 5'-nucleotidase / UDP-sugar diphosphatase: TH3_09130.
* dCMP <=> dCDP. ATP + dCMP <=> ADP + dCDP (R01665, EC 2.7.4.25). Catalysed by CMP/dCMP kinase: TH3_20840.
* Deoxycytidine => Deoxyuridine. Deoxycytidine + H2O <=> Deoxyuridine + Ammonia (R02485, EC 3.5.4.5). Catalysed by cytidine deaminase: TH3_09170.
* dCTP => dUTP. dCTP + H2O <=> dUTP + Ammonia (R02325, EC 3.5.4.13). Catalysed by dCTP deaminase: dcd (TH3_15245).
* dTMP => Thymidine. dTMP + H2O <=> Thymidine + Orthophosphate (R01569, EC 3.1.3.5, 3.1.3.89). Catalysed by 5'/3'-nucleotidase: surE; 5'-nucleotidase: TH3_00755; 5'-nucleotidase / UDP-sugar diphosphatase: TH3_09130.
* Thymidine => dTMP. ATP + Thymidine <=> ADP + dTMP (R01567, EC 2.7.1.21). Catalysed by thymidine kinase: TH3_09025.
* Thymidine <=> Thymine. Thymidine + Orthophosphate <=> Thymine + 2-Deoxy-D-ribose 1-phosphate (R01570, EC 2.4.2.4). Catalysed by thymidine phosphorylase: TH3_09180.
* dTTP => dTMP. dTTP + H2O <=> dTMP + Diphosphate (R11323, EC 3.6.1.9, 3.6.1.-). Catalysed by nucleoside triphosphate diphosphatase: TH3_09865; nucleoside triphosphate pyrophosphatase: TH3_15205, TH3_20045.
* Adenosine <=> Adenine. Adenosine + Orthophosphate <=> Adenine + alpha-D-Ribose 1-phosphate (R01561, EC 2.4.2.1). Catalysed by purine-nucleoside phosphorylase: TH3_09175; purine-nucleoside/S-methyl-5'-thioadenosine phosphorylase / adenosine deaminase: TH3_16545.
* Xanthine => Xanthosine 5'-phosphate. Xanthosine 5'-phosphate + Diphosphate <=> Xanthine + 5-Phospho-alpha-D-ribose 1-diphosphate (R02142, EC 2.4.2.22, 2.4.2.8). Catalysed by hypoxanthine phosphoribosyltransferase: TH3_11185; xanthine phosphoribosyltransferase: TH3_00630.
* Xanthosine 5'-phosphate => Xanthosine. Xanthosine 5'-phosphate + H2O <=> Xanthosine + Orthophosphate (R02719, EC 3.1.3.5). Catalysed by 5'/3'-nucleotidase: surE; 5'-nucleotidase / UDP-sugar diphosphatase: TH3_09130.
* Xanthosine <=> Xanthine. Xanthosine + Orthophosphate <=> Xanthine + alpha-D-Ribose 1-phosphate (R02297, EC 2.4.2.1). Catalysed by purine-nucleoside phosphorylase: TH3_09175.
* ATP => AMP. ATP + H2O <=> AMP + Diphosphate (R00087, EC 3.6.1.9). Catalysed by nucleoside triphosphate diphosphatase: TH3_09865.
* GTP => GMP. GTP + H2O <=> GMP + Diphosphate (R00426, EC 3.6.1.9). Catalysed by nucleoside triphosphate diphosphatase: TH3_09865.
* UTP => UMP. UTP + H2O <=> UMP + Diphosphate (R00662, EC 3.6.1.9, 3.6.1.-). Catalysed by nucleoside triphosphate diphosphatase: TH3_09865; nucleoside triphosphate pyrophosphatase: TH3_15205, TH3_20045.
* CTP => CMP. CTP + H2O <=> CMP + Diphosphate (R00515, EC 3.6.1.9, 3.6.1.-). Catalysed by nucleoside triphosphate diphosphatase: TH3_09865; nucleoside triphosphate pyrophosphatase: TH3_15205, TH3_20045.
* XTP => Xanthosine 5'-phosphate. XTP + H2O <=> Xanthosine 5'-phosphate + Diphosphate (R02720, EC 3.6.1.66). Catalysed by XTP/dITP diphosphohydrolase: TH3_19750.
* dIDP <=> dITP. ATP + dIDP <=> ADP + dITP (R03530, EC 2.7.4.6). Catalysed by nucleoside-diphosphate kinase: ndk.
* dITP => 2'-Deoxyinosine 5'-phosphate. dITP + H2O <=> 2'-Deoxyinosine 5'-phosphate + Diphosphate (R03531, EC 3.6.1.66). Catalysed by XTP/dITP diphosphohydrolase: TH3_19750.
* 2'-Deoxyinosine 5'-phosphate => Deoxyinosine. 2'-Deoxyinosine 5'-phosphate + H2O <=> Deoxyinosine + Orthophosphate (R12958, EC 3.1.3.5, 3.1.3.89). Catalysed by 5'/3'-nucleotidase: surE; 5'-nucleotidase: TH3_00755; 5'-nucleotidase / UDP-sugar diphosphatase: TH3_09130.
* Deoxyinosine <=> Hypoxanthine. Deoxyinosine + Orthophosphate <=> Hypoxanthine + 2-Deoxy-D-ribose 1-phosphate (R02748, EC 2.4.2.1). Catalysed by purine-nucleoside phosphorylase: TH3_09175.
* IDP <=> ITP. ATP + IDP <=> ADP + ITP (R00722, EC 2.7.4.6). Catalysed by nucleoside-diphosphate kinase: ndk.
* dAMP <=> dADP. ATP + dAMP <=> ADP + dADP (R01547, EC 2.7.4.3). Catalysed by adenylate kinase: adk.
* dAMP => Deoxyadenosine. dAMP + H2O <=> Deoxyadenosine + Orthophosphate (R02088, EC 3.1.3.5, 3.1.3.89). Catalysed by 5'/3'-nucleotidase: surE; 5'-nucleotidase: TH3_00755; 5'-nucleotidase / UDP-sugar diphosphatase: TH3_09130.
* Deoxyadenosine => Deoxyinosine. Deoxyadenosine + H2O <=> Deoxyinosine + Ammonia (R02556, EC 3.5.4.4). Catalysed by adenosine deaminase: TH3_11680.
* Deoxyadenosine <=> Adenine. Deoxyadenosine + Orthophosphate <=> Adenine + 2-Deoxy-D-ribose 1-phosphate (R02557, EC 2.4.2.1). Catalysed by purine-nucleoside phosphorylase: TH3_09175.

Modules complete in this genome:
* Adenine ribonucleotide biosynthesis, IMP => ADP,ATP (M00049)
* Guanine ribonucleotide biosynthesis, IMP => GDP,GTP (M00050)
* Pyrimidine ribonucleotide biosynthesis, UMP => UDP/UTP,CDP/CTP (M00052)
* Deoxyribonucleotide biosynthesis, ADP/GDP/CDP/UDP => dATP/dGTP/dCTP/dUTP (M00053)
* Pyrimidine deoxyribonucleotide biosynthesis, UDP => dTTP (M00938)
* Guanine ribonucleotide degradation, GMP => Urate (M00959)
* Adenine ribonucleotide degradation, AMP => Urate (M00958)
